B_fragilis_HM_711 (behzadk/ParaGEM): Central Metabolism
Organism: an organism or community that the file does not name
3 reactions and 4 genes.
The model file names no subsystems; reactions are grouped by the subsystem or pathway that their identifiers have in BiGG, VMH, KEGG or MetaCyc, so a group may be only a fragment of its pathway.

- Menaquinone 8 [cytosol] + Succinate [cytosol] + 2 H+ [periplasm] -> Fumarate [cytosol] + 2 H+ [cytosol] + Menaquinol 8 [cytosol]. Fumarate reductase / succinate dehydrogenase (irreversible) (periplasmic, membrane potential dissipating), encoded by EIY92834_1 and EIY92835_1 and EIY92836_1.
- Butanoyl-CoA <-> Isobutyryl-CoA in the cytosol. Isobutyryl-CoA mutase (EC 5.4.99.13), no gene assigned.
- ATP + Phosphate + Pyruvate -> AMP + H+ + Phosphoenolpyruvate + Diphosphate in the cytosol. Pyruvate,phosphate dikinase. (EC 2.7.9.1), encoded by EIY89760_1.